modellotestvelocita (aresio/LASSIE): genome-scale metabolic model of an organism or community that the file does not name
File copasi_test_4096x4096.sbml in the GitHub repository aresio/LASSIE.

The model has 4096 reactions, 4096 metabolites and 0 genes. Metabolites by compartment: compartment01 4096.

Subsystems (reactions, genes):
- Reactions with no subsystem: 3198, 0
- Exchange and demand reactions: 898, 0